One subsystem of AGORA2 Enterococcus faecalis TX0645, a genome-scale metabolic model of Enterococcus faecalis TX0645, version 2.01: 10 reactions and 19 genes.

reaction | equation | compartment | EC | gene rule | PMID
tRNA uracil 4-sulfurtransferase | Adenylyl-[ThiS protein] + S-sulfanylcysteine-[IscS protein] + NADPH ⇌ AMP + HS-[IscS protein] + NADP+ + Thiocarboxy-[ThiS protein] | cytosol | - | 749510.3.181_15.peg | -
thiazole phosphate synthesis | ATP + L-cysteine + 1-deoxy-D-xylulose 5-phosphate + L-tyrosine → 4-Hydroxy-benzyl alcohol + 4-Methyl-5-(2-phosphoethyl)-thiazole + L-alanine + AMP + CO2 + H2O + H+ + Diphosphate | cytosol | - | unknown genes and (WP_002356959.1 or WP_002409699.1 or HMPREF9513_RS14210 or HMPREF9513_RS12055 or WP_002407488.1) and unknown genes | -
thiamine-phosphate diphosphorylase | 2-Methyl-4-amino-5-hydroxymethylpyrimidine diphosphate + 4-Methyl-5-(2-phosphoethyl)-thiazole + H+ → Diphosphate + Thiamin monophosphate | cytosol | 2.5.1.3 | HMPREF9513_RS10415 | -
thiamine-phosphate kinase | ATP + Thiamin monophosphate → ADP + Thiamine diphosphate | cytosol | 2.7.4.16 | WP_002355777.1 or HMPREF9513_RS06390 | -
Thiamine-phosphate diphosphorylase | 2-Methyl-4-amino-5-hydroxymethylpyrimidine diphosphate + 4-Methyl-5-[2-(phosphonooxy)ethyl]-1,3-thiazole-2-carboxylate + 2 H+ ⇌ CO2 + Diphosphate + Thiamin monophosphate | cytosol | - | 749510.3.1274_5.peg | -
Thiamin Pyrophosphokinase (Ec 2.7.6.2) | ATP + Thiamin → AMP + H+ + Thiamine diphosphate | cytosol | 2.7.6.2 | HMPREF9513_RS14960 | -
thiaminase | H2O + Thiamin → 4-Amino-5-hydroxymethyl-2-methylpyrimidine + 4-Methyl-5-(2-hydroxyethyl)-thiazole + H+ | cytosol | 3.5.99.2 | HMPREF9513_RS10460 or (WP_002355352.1 or HMPREF9513_RS15705 or HMPREF9513_RS15630) | -
hydroxymethylpyrimidine kinase (ATP) | 4-Amino-5-hydroxymethyl-2-methylpyrimidine + ATP → 4-Amino-2-methyl-5-phosphomethylpyrimidine + ADP + H+ | cytosol | 2.7.1.49 | HMPREF9513_RS10420 | -
phosphomethylpyrimidine kinase | 4-Amino-2-methyl-5-phosphomethylpyrimidine + ATP → 2-Methyl-4-amino-5-hydroxymethylpyrimidine diphosphate + ADP | cytosol | 2.7.4.7 | 749510.3.1275_18.peg | -
hydroxyethylthiazole kinase | 4-Methyl-5-(2-hydroxyethyl)-thiazole + ATP → 4-Methyl-5-(2-phosphoethyl)-thiazole + ADP + H+ | cytosol | 2.7.1.50 | HMPREF9513_RS10410 or WP_002362338.1 | -

Genes: HMPREF9513_RS10410, WP_002362338.1, HMPREF9513_RS10420, 749510.3.1275_18.peg, 749510.3.181_15.peg, WP_002356959.1, WP_002409699.1, HMPREF9513_RS14210, HMPREF9513_RS12055, WP_002407488.1, HMPREF9513_RS14960, HMPREF9513_RS10460, WP_002355352.1, HMPREF9513_RS15705, HMPREF9513_RS15630, WP_002355777.1, HMPREF9513_RS06390, HMPREF9513_RS10415, 749510.3.1274_5.peg

Subsystem: Thiamine metabolism